One subsystem of iGD1575_refined_model (diCenzo-GC/Tn-Core), a genome-scale metabolic model of an organism or community that the file does not name: 21 reactions and 22 genes.
The model file names no subsystems; reactions are grouped by the subsystem or pathway that their identifiers have in BiGG, VMH, KEGG or MetaCyc, so a group may be only a fragment of its pathway.

reaction | equation | compartment | EC | gene rule | PMID
L-Alanyl-tRNA(Ala) synthetase | H+ + ATP + L-Alanine + tRNA(Ala) → PPi + AMP + L-Alanyl-tRNA | cytosol | 6.1.1.7 | smc00475 | -
L-Arginyl-tRNA(Arg) synthetase | H+ + ATP + L-Arginine + tRNA(Arg) → PPi + AMP + L-Arginyl-tRNA | cytosol | 6.1.1.19 | smc02073 | -
L-Aspartyl-tRNA(Asn) synthetase | H+ + ATP + L-Aspartate + tRNA(Asp) → PPi + AMP + Asp-tRNA(Asn) | cytosol | 6.1.1.23 | unknown gene | -
L-Aspartyl-tRNA(Asn) amidotransferase | ATP + H2O + L-Asparagine + Asp-tRNA(Asn) → H+ + ADP + Phosphate + L-Glutamate + Asn-tRNA(Asn) | cytosol | 6.3.5.6 | smc01350 and smc01352 and smc01353 | -
L-Glutamyl-tRNA(Gln) synthetase | H+ + ATP + L-Glutamate + tRNA(Gln) → PPi + AMP + Glu-tRNA(Gln) | cytosol | 6.1.1.24 | unknown gene | -
L-Glutamyl-tRNA(Gln) amidotransferase | ATP + H2O + L-Glutamine + Glu-tRNA(Gln) → H+ + ADP + Phosphate + L-Glutamate + Gln-tRNA(Gln) | cytosol | 6.3.5.7 | smc01350 and smc01352 and smc01353 | -
L-Aspartyl-tRNA(Asp) synthetase | H+ + ATP + L-Aspartate + tRNA(Asp) → PPi + AMP + L-Aspartyl-tRNA(Asp) | cytosol | 6.1.1.12, 6.1.1.23 | smc01756 | -
L-Cysteinyl-tRNA(Cys) synthetase | H+ + ATP + L-Cysteine + tRNA(Cys) → PPi + AMP + L-Cysteinyl-tRNA(Cys) | cytosol | 6.1.1.16 | smc02551 | -
L-Glycyl-tRNA(Gly) synthetase | Glycine + H+ + ATP + tRNA(Gly) → PPi + AMP + Glycyl-tRNA(Gly) | cytosol | 6.1.1.14 | smc00851 and smc00855 | -
L-Isoleucyl:tRNA(Ile) synthetase | H+ + ATP + L-Isoleucine + tRNA(Ile) → PPi + AMP + L-Isoleucyl-tRNA(Ile) | cytosol | 6.1.1.5 | smc00908 | -
L-Leucyl-tRNA(Leu) synthetase | H+ + ATP + L-Leucine + tRNA(Leu) → PPi + AMP + L-Leucyl-tRNA | cytosol | 6.1.1.4 | smc02804 | -
L-Lysyl-tRNA(Lys) synthetase | H+ + ATP + L-Lysine + tRNA(Lys) → PPi + AMP + L-Lysyl-tRNA | cytosol | 6.1.1.6 | smc03173 | -
L-Methionyl-tRNA(Met) synthetase | H+ + ATP + L-Methionine + tRNA(Met) → PPi + AMP + L-Methionyl-tRNA | cytosol | 6.1.1.10 | smc01192 | -
L-Phenylalanyl-tRNA(Phe) synthetase | H+ + ATP + L-Phenylalanine + tRNA(Phe) → PPi + AMP + L-Phenylalanyl-tRNA(Phe) | cytosol | 6.1.1.20 | smc00365 and smc00366 | -
L-Prolyl-tRNA(Pro) synthetase | H+ + ATP + L-Proline + tRNA(Pro) → PPi + AMP + L-Prolyl-tRNA(Pro) | cytosol | 6.1.1.15 | smc01934 | -
L-Seryl-tRNA(Ser) synthetase | H+ + ATP + L-Serine + tRNA(Ser) → PPi + AMP + L-Seryl-tRNA(Ser) | cytosol | 6.1.1.11 | smc02064 | -
L-Threonyl-tRNA(Thr) synthetase | L-Threonine + H+ + ATP + tRNA(Thr) → PPi + AMP + L-Threonyl-tRNA(Thr) | cytosol | 6.1.1.3 | smc01010 | -
L-Tryptophanyl-tRNA(Trp) synthetase | H+ + ATP + L-Tryptophan + tRNA(Trp) → PPi + AMP + L-Tryptophanyl-tRNA(Trp) | cytosol | 6.1.1.2 | smc01121 | -
L-Tyrosyl-tRNA(Tyr) synthetase | H+ + ATP + L-Tyrosine + tRNA(Tyr) → PPi + AMP + L-Tyrosyl-tRNA(Tyr) | cytosol | 6.1.1.1 | smc00526 | -
L-Valyl-tRNA(Val) synthetase | H+ + ATP + L-Valine + tRNA(Val) → PPi + AMP + L-Valyl-tRNA(Val) | cytosol | 6.1.1.9 | smc02080 | -
L-Histidyl-tRNA(His) synthetase | H+ + ATP + L-Histidine + tRNA(His) → PPi + AMP + L-Histidyl-tRNA(His) | cytosol | 6.1.1.21 | smc00919 | -

Subsystem: Aminoacyl-tRNA biosynthesis